Phenylalanine, tyrosine and tryptophan biosynthesis in Staphylococcus pseudintermedius HKU10-03
Subsystem of KBase model GCF_000185885.1, a genome-scale metabolic model of Staphylococcus pseudintermedius HKU10-03. It holds 19 reactions and 17 genes.
The model file names no subsystems; reactions are grouped by the subsystem or pathway that their identifiers have in BiGG, VMH, KEGG or MetaCyc, so a group may be only a fragment of its pathway.

1. ATP:shikimate 3-phosphotransferase, EC 2.7.1.71
   ATP + Shikimate <-> ADP + H+ + 3-phosphoshikimate  (cytosol)
   Genes: SPSINT_RS06240
   KEGG R02412

2. Phosphoenolpyruvate:3-phosphoshikimate 5-O-(1-carboxyvinyl)-transferase, EC 2.5.1.19
   Phosphoenolpyruvate + 3-phosphoshikimate <-> Phosphate + 5-O--1-Carboxyvinyl-3-phosphoshikimate  (cytosol)
   Genes: SPSINT_RS05910
   KEGG R03460

3. 5-O-(1-Carboxyvinyl)-3-phosphoshikimate phosphate-lyase (chorismate-forming), EC 4.2.3.5
   5-O--1-Carboxyvinyl-3-phosphoshikimate -> Phosphate + Chorismate  (cytosol)
   Genes: SPSINT_RS05920
   KEGG R01714

4. Chorismate pyruvate-lyase (amino-accepting), EC 4.1.3.27
   L-Glutamine + Chorismate -> Pyruvate + L-Glutamate + H+ + Anthranilate  (cytosol)
   Genes: SPSINT_RS10885 and SPSINT_RS10880
   KEGG R00986

5. N-(5-Phospho-D-ribosyl)anthranilate:pyrophosphate phosphoribosyl-transferase, EC 2.4.2.18
   Anthranilate + PRPP -> PPi + H+ + N-5-phosphoribosyl-anthranilate  (cytosol)
   Genes: SPSINT_RS10875
   KEGG R01073

6. N-(5-Phospho-beta-D-ribosyl)anthranilate ketol-isomerase, EC 5.3.1.24
   N-5-phosphoribosyl-anthranilate <-> 1-(2-carboxyphenylamino)-1-deoxyribulose 5-phosphate  (cytosol)
   Genes: SPSINT_RS10865
   KEGG R03509

7. 1-(2-Carboxyphenylamino)-1-deoxy-D-ribulose-5-phosphate carboxy-lyase(cyclizing), EC 4.1.1.48
   H+ + 1-(2-carboxyphenylamino)-1-deoxyribulose 5-phosphate -> H2O + CO2 + Indoleglycerol phosphate  (cytosol)
   Genes: SPSINT_RS10870
   KEGG R03508

8. (1S,2R)-1-C-(indol-3-yl)glycerol 3-phosphate D-glyceraldehyde-3-phosphate-lyase, EC 4.1.2.8, 4.2.1.20
   Indoleglycerol phosphate <-> Glyceraldehyde3-phosphate + indol  (cytosol)
   Genes: SPSINT_RS10855 and SPSINT_RS10860
   KEGG R02340

9. L-serine hydro-lyase (adding indole; L-tryptophan-forming), EC 4.2.1.122, 4.2.1.20
   L-Serine + indol -> H2O + L-Tryptophan  (cytosol)
   Genes: SPSINT_RS10855 and SPSINT_RS10860
   KEGG R00674

10. chorismate pyruvate-lyase (amino-accepting; anthranilate-forming), EC 4.1.3.27
   NH3 + Chorismate -> H2O + Pyruvate + H+ + Anthranilate  (cytosol)
   Genes: SPSINT_RS10885 and SPSINT_RS10880
   KEGG R00985

11. Chorismate pyruvatemutase, EC 5.4.99.5
   Chorismate -> Prephenate  (cytosol)
   KEGG R01715

12. Prephenate:NAD+ oxidoreductase(decarboxylating), EC 1.3.1.12
   NAD + Prephenate -> NADH + CO2 + p-hydroxyphenylpyruvate  (cytosol)
   Genes: SPSINT_RS05555
   KEGG R01728

13. Prephenate:NADP+ oxidoreductase(decarboxylating), EC 1.3.1.13
   NADP + Prephenate -> NADPH + CO2 + p-hydroxyphenylpyruvate  (cytosol)
   Genes: SPSINT_RS05555
   KEGG R01730

14. prephenate hydro-lyase (decarboxylating; phenylpyruvate-forming), EC 4.2.1.51, 4.2.1.91
   H+ + Prephenate -> H2O + CO2 + Phenylpyruvate  (cytosol)
   Genes: SPSINT_RS08540
   KEGG R01373

15. L-arogenate:2-oxoglutarate aminotransferase, EC 2.6.1.57, 2.6.1.78
   Oxaloacetate + Pretyrosine <-> L-Aspartate + Prephenate  (cytosol)
   Genes: SPSINT_RS02290
   KEGG R01731

16. Shikimate:NADP+ 3-oxidoreductase, EC 1.1.1.25, 1.1.1.282
   NADP + Shikimate <-> NADPH + H+ + 3-Dehydroshikimate  (cytosol)
   Genes: SPSINT_RS06885
   KEGG R02413

17. Phosphoenolpyruvate:D-erythrose-4-phosphate C-(1-carboxyvinyl)transferase (phosphate hydrolysing, 2-carboxy-2-oxoethyl-forming), EC 2.5.1.54, 4.1.2.15
   H2O + Phosphoenolpyruvate + D-Erythrose4-phosphate -> Phosphate + DAHP  (cytosol)
   Genes: SPSINT_RS07560
   KEGG R01826

18. 2-Dehydro-3-deoxy-D-arabino-heptonate 7-phosphate phosphate-lyase (cyclyzing), EC 4.2.3.4
   DAHP -> Phosphate + 5-Dehydroquinate  (cytosol)
   Genes: SPSINT_RS05915
   KEGG R03083

19. 3-Dehydroquinate hydro-lyase, EC 4.2.1.10
   5-Dehydroquinate -> H2O + 3-Dehydroshikimate  (cytosol)
   Genes: SPSINT_RS02730
   KEGG R03084

Genes: SPSINT_RS10855, SPSINT_RS10860, SPSINT_RS06240, SPSINT_RS05555, SPSINT_RS05915, SPSINT_RS10885, SPSINT_RS10880, SPSINT_RS06885, SPSINT_RS08540, SPSINT_RS05920, SPSINT_RS02290, SPSINT_RS10865, SPSINT_RS10875, SPSINT_RS05910, SPSINT_RS02730, SPSINT_RS07560, SPSINT_RS10870